Glycolysis / Gluconeogenesis - Pseudoalteromonas sp. SD03
KEGG pathway pssd00010
Organism: Pseudoalteromonas sp. SD03 (Prokaryotes > Bacteria > other Gammaproteobacteria > Pseudoalteromonas)
The steps and any description are KEGG's general ones. This genome's genes are matched to them by orthology.
Only part of this genome's gene assignments is listed here.
Class: Metabolism > Carbohydrate metabolism

Reactions:
D-Fructose 1,6-bisphosphate <=> Glycerone phosphate + D-Glyceraldehyde 3-phosphate (R01068, EC 4.1.2.13). Catalysed by fructose-bisphosphate aldolase, class II: fba (ABZP26_13000).
Phosphoenolpyruvate => Pyruvate. ATP + Pyruvate <=> ADP + Phosphoenolpyruvate (R00200, EC 2.7.1.40). Catalysed by pyruvate kinase: pyk (ABZP26_07805).
Pyruvate + Thiamin diphosphate => 2-(alpha-Hydroxyethyl)thiamine diphosphate. Pyruvate + Thiamin diphosphate <=> 2-(alpha-Hydroxyethyl)thiamine diphosphate + CO2 (R00014, EC 1.2.4.1). Catalysed by pyruvate dehydrogenase E1 component: aceE (ABZP26_14180).
2-(alpha-Hydroxyethyl)thiamine diphosphate + Enzyme N6-(lipoyl)lysine <=> [Dihydrolipoyllysine-residue acetyltransferase] S-acetyldihydrolipoyllysine + Thiamin diphosphate (R03270, EC 1.2.4.1). Catalysed by pyruvate dehydrogenase E1 component: aceE.
Enzyme N6-(dihydrolipoyl)lysine <=> Enzyme N6-(lipoyl)lysine. Enzyme N6-(dihydrolipoyl)lysine + NAD+ <=> Enzyme N6-(lipoyl)lysine + NADH + H+ (R07618, EC 1.8.1.4). Catalysed by dihydrolipoyl dehydrogenase: lpdA (ABZP26_14170).
Acetate => Acetyl-CoA. ATP + Acetate + CoA <=> AMP + Diphosphate + Acetyl-CoA (R00235, EC 6.2.1.1). Catalysed by acetyl-CoA synthetase: acs (ABZP26_12500).
D-Glucose 1-phosphate <=> alpha-D-Glucose 6-phosphate (R00959, EC 5.4.2.2). Catalysed by phosphoglucomutase: pgm (ABZP26_08805).
